Cardiolipin Biosynthesis CL(11:0/11:0/a-15:0/i-15:0) (PW184429)

Organism: Homo sapiens
Category: Metabolic

Description
Cardiolipin (CL) is an important component of the inner mitochondrial membrane where it constitutes about 20% of the total lipid composition. It is essential for the optimal function of numerous enzymes that are involved in mitochondrial energy metabolism (Wikipedia). Cardiolipin biosynthesis occurs mainly in the mitochondria, but there also exists an alternative synthesis route for CDP-diacylglycerol that takes place in the endoplasmic reticulum. This second route may supplement this pathway. All membrane-localized enzymes are coloured dark green in the image. First, dihydroxyacetone phosphate (or glycerone phosphate) from glycolysis is used by the cytosolic enzyme glycerol-3-phosphate dehydrogenase [NAD(+)] to synthesize sn-glycerol 3-phosphate. Second, the mitochondrial outer membrane enzyme glycerol-3-phosphate acyltransferase esterifies an acyl-group to the sn-1 position of sn-glycerol 3-phosphate to form 1-acyl-sn-glycerol 3-phosphate (lysophosphatidic acid or LPA). Third, the enzyme 1-acyl-sn-glycerol-3-phosphate acyltransferase converts LPA into phosphatidic acid (PA or 1,2-diacyl-sn-glycerol 3-phosphate) by esterifying an acyl-group to the sn-2 position of the glycerol backbone. PA is then transferred to the inner mitochondrial membrane to continue cardiolipin synthesis. Fourth, magnesium-dependent phosphatidate cytidylyltransferase catalyzes the conversion of PA into CDP-diacylglycerol. Fifth, CDP-diacylglycerol--glycerol-3-phosphate 3-phosphatidyltransferase synthesizes phosphatidylglycerophosphate (PGP). Sixth, phosphatidylglycerophosphatase and protein-tyrosine phosphatase dephosphorylates PGP to form phosphatidylglycerol (PG). Last, cardiolipin synthase catalyzes the synthesis of cardiolipin by transferring a phosphatidyl group from a second CDP-diacylglycerol to PG. It requires a divalent metal cation cofactor.

Proteins
Glycerol-3-phosphate dehydrogenase [NAD(+)], cytoplasmic (GPD1, P21695); 1-Acyl-sn-glycerol-3-phosphate acyltransferase epsilon (AGPAT5, Q9NUQ2); Phosphatidate cytidylyltransferase 2 (CDS2, O95674); CDP-diacylglycerol--glycerol-3-phosphate 3-phosphatidyltransferase, mitochondrial (PGS1, Q32NB8); Phosphatidylglycerophosphatase and protein-tyrosine phosphatase 1 (PTPMT1, Q8WUK0); Cardiolipin synthase (CRLS1, Q9UJA2); Glycerol-3-phosphate acyltransferase

Genes in the diagram
GPAM

Metabolites
CDP-DG(a-15:0/i-15:0); Coenzyme A; Cytidine monophosphate; Cytidine triphosphate; Dihydroxyacetone phosphate; Glycerol 3-phosphate; Hydrogen Ion; NAD; NADH; PG(16:0/16:0); Phosphate; Pyrophosphate; Undecanoyl-CoA; Water

Reactions among these elements
1. Dihydroxyacetone phosphate + NADH => Glycerol 3-phosphate + NAD; catalysed by Glycerol-3-phosphate dehydrogenase [NAD(+)], cytoplasmic (GPD1)

References
PMID 16678169, PMID 21173190, PMID 22409430, PMID 18238778, PMID 16460752